One subsystem of Model Exported from COBRA Toolbox (emilpaulitz/PCM), a genome-scale metabolic model of an organism or community that the file does not name: 6 reactions and 4 genes.

reaction | equation | compartment | EC | gene rule | PMID
(S)-4-Amino-5-oxopentanoate 4,5-aminomutase | S-4-Amino-5-oxopentanoate → 5-Aminolevulinate | chloroplast | 5.4.3.8 | ATCol_0_3G43140 | -
porphobilinogen synthase | 2 5-Aminolevulinate → 2 H2O, water + H+, proton + Porphobilinogen | chloroplast | 4.2.1.24 | ATCol_0_1G60920 | -
uroporphyrinogen I synthetase d0 | H2O, water + 4 Porphobilinogen → Hydroxymethylbilane + 4 Ammonia | chloroplast | 2.5.1.61 | ATCol_0_5G16620 | -
URO-synthase_d0 | Hydroxymethylbilane → H2O, water + Uroporphyrinogen_III | chloroplast | 4.2.1.75 | - | -
URO-synthase_d0 (reversible) | H2O, water + Uroporphyrinogen_III → Hydroxymethylbilane | chloroplast | 4.2.1.75 | - | -
(S)-4-Amino-5-oxopentanoate 4,5-aminomutase | S-4-Amino-5-oxopentanoate → 5-Aminolevulinate | chloroplast | 5.4.3.8 | ATCol_0_5G60520 | -

Subsystem: MetaCyc:tetrapyrrole biosynthesis I (from glutamate)